# De Novo Triacylglycerol Biosynthesis TG(20:0/20:0/13:0) (SMP0104632, PW105673)

Organism: Rattus norvegicus
Category: Metabolic

## Description
A triglyceride (TG, triacylglycerol, TAG, or triacylglyceride) is an ester derived from glycerol and three fatty acids. Triglycerides are the main constituents of body fat in humans and other animals, as well as vegetable fat. They are also present in the blood to enable the bidirectional transference of adipose fat and blood glucose from the liver, and are a major component of human skin oils (Wikipedia). De novo biosynthesis of triglycerides is also known as the phosphatidic acid pathway, and it is mainly associated with the liver and adipose tissue. All membrane-localized enzymes are coloured dark green in the image. First, dihydroxyacetone phosphate (or glycerone phosphate) from glycolysis is used by the cytosolic enzyme glycerol-3-phosphate dehydrogenase [NAD(+)] to synthesize sn-glycerol 3-phosphate. Second, the mitochondrial outer membrane enzyme glycerol-3-phosphate acyltransferase esterifies an acyl-group to the sn-1 position of sn-glycerol 3-phosphate to form 1-acyl-sn-glycerol 3-phosphate (lysophosphatidic acid or LPA). The next three steps are localized to the endoplasmic reticulum membrane. The enzyme 1-acyl-sn-glycerol-3-phosphate acyltransferase converts LPA into phosphatidic acid (1,2-diacyl-sn-glycerol 3-phosphate) by esterifying an acyl-group to the sn-2 position of the glycerol backbone. Next, magnesium-dependent phosphatidate phosphatase catalyzes the conversion of phosphatidic acid into diacylglycerol. Last, the enzyme diacylglycerol O-acyltransferase synthesizes triacylglycerol from diacylglycerol and a fatty acyl-CoA.

## Reactions and transport
1. NADH + Dihydroxyacetone phosphate + Hydrogen Ion => NAD + Glycerol 3-phosphate; catalyst: Glycerol-3-phosphate dehydrogenase [NAD(+)], cytoplasmic (Gpd1l)
2. Eicosanoyl-CoA + Glycerol 3-phosphate => Coenzyme A + LPA(20:0/0:0); catalyst: Glycerol-3-phosphate acyltransferase 2, mitochondrial (Gpat2)
3. Transport: LPA(20:0/0:0) [Mitochondrial Outer Membrane] => LPA(20:0/0:0) [Endoplasmic Reticulum Membrane]
4. Eicosanoyl-CoA + LPA(20:0/0:0) => Coenzyme A + PA(20:0/20:0); catalyst: 1-acylglycerol-3-phosphate O-acyltransferase 1
5. Water + PA(20:0/20:0) => DG(20:0/20:0/0:0) + Phosphate; catalyst: Lipin 2
6. Tridecanoyl-CoA + DG(20:0/20:0/0:0) => Coenzyme A + TG(20:0/20:0/13:0); catalyst: Diacylglycerol O-acyltransferase (Dgat1)

## Linked pathways
Glycolysis via Dihydroxyacetone phosphate

## Proteins
Glycerol-3-phosphate dehydrogenase [NAD(+)] (Gpd1l, D3ZAP9); Glycerol-3-phosphate acyltransferase 2, mitochondrial (Gpat2, D3ZI76); 1-acylglycerol-3-phosphate O-acyltransferase 1; Lipin 2; Diacylglycerol O-acyltransferase 1 (Dgat1, Q9ERM3)

## Metabolites
Coenzyme A; DG(20:0/20:0/0:0); Dihydroxyacetone phosphate; Eicosanoyl-CoA; Glycerol 3-phosphate; Hydrogen Ion; LPA(20:0/0:0); NAD; NADH; PA(20:0/20:0); Phosphate; TG(20:0/20:0/13:0); Tridecanoyl-CoA; Water